A KEGG organism pathway
Organism: Bradyrhizobium sp. BWA-3-5 (Prokaryotes > Bacteria > Alphaproteobacteria > Bradyrhizobium)
Genes are placed on KEGG's reference pathway by orthology. The organism may not use every step.
Only part of this genome's gene assignments is listed here.

## Reactions
gamma-L-Glutamyl-L-cysteine => Glutathione. ATP + gamma-L-Glutamyl-L-cysteine + Glycine <=> ADP + Orthophosphate + Glutathione (R00497, EC 6.3.2.3). Catalysed by glutathione synthase: gshB (RX331_00830).
NADP+ => NADPH. 6-Phospho-D-gluconate + NADP+ <=> D-Ribulose 5-phosphate + CO2 + NADPH + H+ (R01528, EC 1.1.1.44). Catalysed by 6-phosphogluconate dehydrogenase: gnd (RX331_31865).
NADP+ => NADPH. beta-D-Glucose 6-phosphate + NADP+ <=> D-Glucono-1,5-lactone 6-phosphate + NADPH + H+ (R02736, EC 1.1.1.363, 1.1.1.49). Catalysed by glucose-6-phosphate 1-dehydrogenase: zwf (RX331_31870).
L-Ornithine => Putrescine. L-Ornithine <=> Putrescine + CO2 (R00670, EC 4.1.1.17). Catalysed by ornithine decarboxylase: RX331_24555.

The pathway described above: Glutathione metabolism - Bradyrhizobium sp. BWA-3-5
KEGG pathway brab00480
Class: Metabolism > Metabolism of other amino acids
